Galactose metabolism in Microvirga massiliensis
Subsystem of 1033741.6 (emmamglass/ProbioticsAndWomensHealth), a genome-scale metabolic model of Microvirga massiliensis. It holds 13 reactions and 29 genes.
The model file names no subsystems; reactions are grouped by the subsystem or pathway that their identifiers have in BiGG, VMH, KEGG or MetaCyc, so a group may be only a fragment of its pathway.
Gene identifiers with a prefix, such as vin:AKJ08_0573, appear to be sequence matches in KEGG and can belong to other species.

1. Galactose Oxidase, EC 1.1.3.9
   Galactose + H2O + O2 → D-Galactonate + H2O2 + H+  (cytosol)
   Genes: vin:AKJ08_0573

2. D-Galactonate hydro-lyase, EC 4.2.1.6
   D-Galactonate → 2-Dehydro-3-deoxy-D-galactonate + H2O  (cytosol)
   Genes: bcv:Bcav_1460 or led:BBK82_33375

3. ATP:2-dehydro-3-deoxy-galactonokinase, EC 2.7.1.178, 2.7.1.58
   ATP + 2-Dehydro-3-deoxy-D-galactonate ⇌ ADP + H+ + 2-Dehydro-3-deoxy-D-galactonate 6-phosphate  (cytosol)
   Genes: miv:C4E04_15485

4. 2-Dehydro-3-Deoxy-D-Galactonate-6-Phosphate D-Glyceraldehyde-3-Phosphate-Lyase (Pyruvate-Forming), EC 4.1.2.21, 4.1.2.55
   2-Dehydro-3-deoxy-D-galactonate 6-phosphate ⇌ Glyceraldehyde3-phosphate + Pyruvate  (cytosol)
   Genes: mico:GDR74_09910

5. D-Tagatose 1,6-Bisphosphate D-Glyceraldehyde-3-Phosphate-Lyase (Glycerone-Phosphate-Forming), EC 4.1.2.40
   D-Tagatose 1,6-biphosphate ⇌ Glycerone-phosphate + Glyceraldehyde3-phosphate  (cytosol)
   Genes: vgo:GJW-30_1_04482

6. 4-epimerase, EC 5.1.3.2
   UDP-glucose ⇌ UDP-galactose  (cytosol)
   Genes: mlo:mlr6767 or moc:BB934_27950 or mno:Mnod_1175 or tcb:TCARB_0883 or halj:G9465_17945 or shyd:CJD35_10620 or fra:Francci3_2527 or nhl:Nhal_3621 or meso:BSQ44_15375 or erf:FIU90_05980 or sacd:HS1genome_1653

7. UDP-D-galactopyranose furanomutase, EC 5.4.99.9
   UDP-galactose ⇌ UDP-D-galacto-1,4-furanose  (cytosol)
   Genes: leh:C3F35_00460 or cyn:Cyan7425_2020 or mico:GDR74_17400

8. Lactose galactohydrolase, EC 3.2.1.108
   beta-Lactose + H2O ⇌ beta D-Galactose + ALPHA-D-GLUCOSE  (cytosol)
   Genes: paeh:H70357_13430 or tsc:TSC_c19250

9. Sucrose Alpha-Glucohydrolase, EC 3.2.1.10, 3.2.1.20, 3.2.1.26
   Sucrose + H2O ⇌ D-Fructose + ALPHA-D-GLUCOSE  (cytosol)
   Genes: sva:SVA_1720 or azz:DEW08_26525 or abq:ABAZ39_24255 or rpb:RPB_0810 or rca:Rcas_3863 or meso:BSQ44_03170

10. CTP:D-Tagatose 6-phosphate 1-phosphotransferase, EC 2.7.1.11
   D-Tagatose 6-phosphate + CTP ⇌ H+ + CDP + D-Tagatose 1,6-biphosphate  (cytosol)
   Genes: blag:BLTE_00930

11. ITP:D-Tagatose 6-phosphate 1-phosphotransferase, EC 2.7.1.11
   ITP + D-Tagatose 6-phosphate ⇌ H+ + IDP + D-Tagatose 1,6-biphosphate  (cytosol)
   Genes: blag:BLTE_00930

12. UTP:D-Tagatose 6-phosphate 1-phosphotransferase, EC 2.7.1.11
   UTP + D-Tagatose 6-phosphate ⇌ UDP + H+ + D-Tagatose 1,6-biphosphate  (cytosol)
   Genes: blag:BLTE_00930

13. ATP:D-tagatose-6-phosphate 1-phosphotransferase, EC 2.7.1.11, 2.7.1.144, 2.7.1.56
   ATP + D-Tagatose 6-phosphate ⇌ ADP + H+ + D-Tagatose 1,6-biphosphate  (cytosol)
   Genes: blag:BLTE_00930

Genes: mico:GDR74_09910, vin:AKJ08_0573, mlo:mlr6767, moc:BB934_27950, mno:Mnod_1175, tcb:TCARB_0883, halj:G9465_17945, shyd:CJD35_10620, fra:Francci3_2527, nhl:Nhal_3621, meso:BSQ44_15375, erf:FIU90_05980, sacd:HS1genome_1653, paeh:H70357_13430, tsc:TSC_c19250, leh:C3F35_00460, cyn:Cyan7425_2020, mico:GDR74_17400, bcv:Bcav_1460, led:BBK82_33375, sva:SVA_1720, azz:DEW08_26525, abq:ABAZ39_24255, rpb:RPB_0810, rca:Rcas_3863, meso:BSQ44_03170, miv:C4E04_15485, vgo:GJW-30_1_04482, blag:BLTE_00930